One subsystem of blankName (saracardoso/Metabolic_Models), a genome-scale metabolic model of Homo sapiens: 118 reactions and 107 genes.

- arachidonate + H+ + NADPH + O2 => 7-HETE + H2O + NADP+ in the cytosol. MAR00931 (EC 1.14.14.1), encoded by CYP3A43 or CYP2D6 or CYP3A5 or CYP2C18 or CYP2E1 or CYP2J2 or CYP19A1 or CYP1B1 or CYP2C9 or CYP2C8 or CYP1A1 or CYP1A2 or CYP4B1 or CYP2U1 or CYP3A4 or CYP3A7 or CYP2C19 or CYP2S1 or CYP4F11 or CYP4Z1 or CYP4F12 or CYP4X1 or CYP4F8 or CYP2B6 or CYP2F1 or CYP2A13 or CYP2A7 or CYP2A6 or CYP3A7-CYP3A51P.
- arachidonate + H+ + NADPH + O2 => 8-HETE + H2O + NADP+ in the cytosol. MAR00932 (EC 1.14.14.1), encoded by CYP3A43 or CYP2D6 or CYP3A5 or CYP2C18 or CYP2E1 or CYP2J2 or CYP19A1 or CYP1B1 or CYP2C9 or CYP2C8 or CYP1A1 or CYP1A2 or CYP4B1 or CYP2U1 or CYP3A4 or CYP3A7 or CYP2C19 or CYP2S1 or CYP4F11 or CYP4Z1 or CYP4F12 or CYP4X1 or CYP4F8 or CYP2B6 or CYP2F1 or CYP2A13 or CYP2A7 or CYP2A6 or CYP3A7-CYP3A51P.
- arachidonate + H+ + NADPH + O2 => 9-HETE + H2O + NADP+ in the cytosol. MAR00933 (EC 1.14.14.1), encoded by CYP3A43 or CYP2D6 or CYP3A5 or CYP2C18 or CYP2E1 or CYP2J2 or CYP19A1 or CYP1B1 or CYP2C9 or CYP2C8 or CYP1A1 or CYP1A2 or CYP4B1 or CYP2U1 or CYP3A4 or CYP3A7 or CYP2C19 or CYP2S1 or CYP4F11 or CYP4Z1 or CYP4F12 or CYP4X1 or CYP4F8 or CYP2B6 or CYP2F1 or CYP2A13 or CYP2A7 or CYP2A6 or CYP3A7-CYP3A51P.
- arachidonate + H+ + NADPH + O2 => 10-HETE + H2O + NADP+ in the cytosol. MAR00934 (EC 1.14.14.1), encoded by CYP3A43 or CYP2D6 or CYP3A5 or CYP2C18 or CYP2E1 or CYP2J2 or CYP19A1 or CYP1B1 or CYP2C9 or CYP2C8 or CYP1A1 or CYP1A2 or CYP4B1 or CYP2U1 or CYP3A4 or CYP3A7 or CYP2C19 or CYP2S1 or CYP4F11 or CYP4Z1 or CYP4F12 or CYP4X1 or CYP4F8 or CYP2B6 or CYP2F1 or CYP2A13 or CYP2A7 or CYP2A6 or CYP3A7-CYP3A51P.
- arachidonate + H+ + NADPH + O2 => 11-HETE + H2O + NADP+ in the cytosol. MAR00935 (EC 1.14.14.1), encoded by CYP3A43 or CYP2D6 or CYP3A5 or CYP2C18 or CYP2E1 or CYP2J2 or CYP19A1 or CYP1B1 or CYP2C9 or CYP2C8 or CYP1A1 or CYP1A2 or CYP4B1 or CYP2U1 or CYP3A4 or CYP3A7 or CYP2C19 or CYP2S1 or CYP4F11 or CYP4Z1 or CYP4F12 or CYP4X1 or CYP4F8 or CYP2B6 or CYP2F1 or CYP2A13 or CYP2A7 or CYP2A6 or CYP3A7-CYP3A51P.
- arachidonate + H+ + NADPH + O2 => 13-HETE + H2O + NADP+ in the cytosol. MAR00936 (EC 1.14.14.1), encoded by CYP3A43 or CYP2D6 or CYP3A5 or CYP2C18 or CYP2E1 or CYP2J2 or CYP19A1 or CYP1B1 or CYP2C9 or CYP2C8 or CYP1A1 or CYP1A2 or CYP4B1 or CYP2U1 or CYP3A4 or CYP3A7 or CYP2C19 or CYP2S1 or CYP4F11 or CYP4Z1 or CYP4F12 or CYP4X1 or CYP4F8 or CYP2B6 or CYP2F1 or CYP2A13 or CYP2A7 or CYP2A6 or CYP3A7-CYP3A51P.
- arachidonate + H+ + NADPH + O2 => 16(R)-HETE + H2O + NADP+ in the cytosol. MAR00937 (EC 1.14.14.1), encoded by CYP3A43 or CYP2D6 or CYP3A5 or CYP2C18 or CYP2E1 or CYP2J2 or CYP19A1 or CYP1B1 or CYP2C9 or CYP2C8 or CYP1A1 or CYP1A2 or CYP4B1 or CYP2U1 or CYP3A4 or CYP3A7 or CYP2C19 or CYP2S1 or CYP4F11 or CYP4Z1 or CYP4F12 or CYP4X1 or CYP4F8 or CYP2B6 or CYP2F1 or CYP2A13 or CYP2A7 or CYP2A6.
- arachidonate + H+ + NADPH + O2 => 17-HETE + H2O + NADP+ in the cytosol. MAR00938 (EC 1.14.14.1), encoded by CYP3A43 or CYP2D6 or CYP3A5 or CYP2C18 or CYP2E1 or CYP2J2 or CYP19A1 or CYP1B1 or CYP2C9 or CYP2C8 or CYP1A1 or CYP1A2 or CYP4B1 or CYP2U1 or CYP3A4 or CYP3A7 or CYP2C19 or CYP2S1 or CYP4F11 or CYP4Z1 or CYP4F12 or CYP4X1 or CYP4F8 or CYP2B6 or CYP2F1 or CYP2A13 or CYP2A7 or CYP2A6 or CYP3A7-CYP3A51P.
- arachidonate + H+ + NADPH + O2 => 18-HETE + H2O + NADP+ in the cytosol. MAR00939 (EC 1.14.14.1), encoded by CYP3A43 or CYP2D6 or CYP3A5 or CYP2C18 or CYP2E1 or CYP2J2 or CYP19A1 or CYP1B1 or CYP2C9 or CYP2C8 or CYP1A1 or CYP1A2 or CYP4B1 or CYP2U1 or CYP3A4 or CYP3A7 or CYP2C19 or CYP2S1 or CYP4F11 or CYP4Z1 or CYP4F12 or CYP4X1 or CYP4F8 or CYP2B6 or CYP2F1 or CYP2A13 or CYP2A7 or CYP2A6 or CYP3A7-CYP3A51P.
- arachidonate + H+ + NADPH + O2 => 19(S)-HETE + H2O + NADP+ in the cytosol. MAR00940 (EC 1.14.14.1), encoded by CYP3A43 or CYP2D6 or CYP3A5 or CYP2C18 or CYP2E1 or CYP2J2 or CYP19A1 or CYP1B1 or CYP2C9 or CYP2C8 or CYP1A1 or CYP1A2 or CYP4B1 or CYP2U1 or CYP3A4 or CYP3A7 or CYP2C19 or CYP2S1 or CYP4F11 or CYP4Z1 or CYP4F12 or CYP4X1 or CYP4F8 or CYP2B6 or CYP2F1 or CYP2A13 or CYP2A7 or CYP2A6.
- arachidonate + H+ + NADPH + O2 => 20-hydroxy-arachidonate + H2O + NADP+ in the cytosol. MAR00941 (EC 1.14.15.3), encoded by CYP4A22 or CYP4A11. Closed in the default model.
- arachidonate + H+ + NADPH + O2 => 5,6-EET + H2O + NADP+ in the cytosol. MAR00942 (EC 1.14.14.1), encoded by CYP3A43 or CYP2D6 or CYP3A5 or CYP2C18 or CYP2E1 or CYP2J2 or CYP19A1 or CYP1B1 or CYP2C9 or CYP2C8 or CYP1A1 or CYP1A2 or CYP4B1 or CYP2U1 or CYP3A4 or CYP3A7 or CYP2C19 or CYP2S1 or CYP4F11 or CYP4Z1 or CYP4F12 or CYP4X1 or CYP4F8 or CYP2B6 or CYP2F1 or CYP2A13 or CYP2A7 or CYP2A6. Closed in the default model.
- 5,6-EET + H2O => 5,6-DHET in the cytosol. MAR00945 (EC 3.3.2.9, 3.3.2.10), encoded by EPHX2 or EPHX1.
- arachidonate + FADH2 + O2 => 5,6-EET + FAD + H2O in the cytosol. MAR00943 (EC 1.14.14.1), encoded by CYP3A43 or CYP2D6 or CYP3A5 or CYP2C18 or CYP2E1 or CYP2J2 or CYP19A1 or CYP1B1 or CYP2C9 or CYP2C8 or CYP1A1 or CYP1A2 or CYP4B1 or CYP2U1 or CYP3A4 or CYP3A7 or CYP2C19 or CYP2S1 or CYP4F11 or CYP4Z1 or CYP4F12 or CYP4X1 or CYP4F8 or CYP2B6 or CYP2F1 or CYP2A13 or CYP2A7 or CYP2A6 or CYP3A7-CYP3A51P. PMID 8651708. Closed in the default model.
- arachidonate + FADH2 + O2 => 5,6-EET + FAD + H2O in the endoplasmic reticulum. MAR00944 (EC 1.14.14.1), encoded by CYP3A43 or CYP2D6 or CYP3A5 or CYP2C18 or CYP2E1 or CYP2J2 or CYP19A1 or CYP1B1 or CYP2C9 or CYP2C8 or CYP1A1 or CYP1A2 or CYP4B1 or CYP2U1 or CYP3A4 or CYP3A7 or CYP2C19 or CYP2S1 or CYP4F11 or CYP4Z1 or CYP4F12 or CYP4X1 or CYP4F8 or CYP2B6 or CYP2F1 or CYP2A13 or CYP2A7 or CYP2A6 or CYP3A7-CYP3A51P. PMID 8651708.
- arachidonate + H+ + NADPH + O2 => 8,9-EET + H2O + NADP+ in the cytosol. MAR00946 (EC 1.14.14.1), encoded by CYP3A43 or CYP2D6 or CYP3A5 or CYP2C18 or CYP2E1 or CYP2J2 or CYP19A1 or CYP1B1 or CYP2C9 or CYP2C8 or CYP1A1 or CYP1A2 or CYP4B1 or CYP2U1 or CYP3A4 or CYP3A7 or CYP2C19 or CYP2S1 or CYP4F11 or CYP4Z1 or CYP4F12 or CYP4X1 or CYP4F8 or CYP2B6 or CYP2F1 or CYP2A13 or CYP2A7 or CYP2A6. Closed in the default model.
- 8,9-EET + H2O => 8,9-DHET in the cytosol. MAR00949 (EC 3.3.2.9, 3.3.2.10), encoded by EPHX2 or EPHX1.
- arachidonate + FADH2 + O2 => 8,9-EET + FAD + H2O in the cytosol. MAR00947 (EC 1.14.14.1), encoded by CYP3A43 or CYP2D6 or CYP3A5 or CYP2C18 or CYP2E1 or CYP2J2 or CYP19A1 or CYP1B1 or CYP2C9 or CYP2C8 or CYP1A1 or CYP1A2 or CYP4B1 or CYP2U1 or CYP3A4 or CYP3A7 or CYP2C19 or CYP2S1 or CYP4F11 or CYP4Z1 or CYP4F12 or CYP4X1 or CYP4F8 or CYP2B6 or CYP2F1 or CYP2A13 or CYP2A7 or CYP2A6 or CYP3A7-CYP3A51P. PMID 8651708. Closed in the default model.
- arachidonate + FADH2 + O2 => 8,9-EET + FAD + H2O in the endoplasmic reticulum. MAR00948 (EC 1.14.14.1), encoded by CYP3A43 or CYP2D6 or CYP3A5 or CYP2C18 or CYP2E1 or CYP2J2 or CYP19A1 or CYP1B1 or CYP2C9 or CYP2C8 or CYP1A1 or CYP1A2 or CYP4B1 or CYP2U1 or CYP3A4 or CYP3A7 or CYP2C19 or CYP2S1 or CYP4F11 or CYP4Z1 or CYP4F12 or CYP4X1 or CYP4F8 or CYP2B6 or CYP2F1 or CYP2A13 or CYP2A7 or CYP2A6 or CYP3A7-CYP3A51P. PMID 8651708.
- arachidonate + H+ + NADPH + O2 => 11,12-EET + H2O + NADP+ in the cytosol. MAR00950 (EC 1.14.14.1), encoded by CYP3A43 or CYP2D6 or CYP3A5 or CYP2C18 or CYP2E1 or CYP2J2 or CYP19A1 or CYP1B1 or CYP2C9 or CYP2C8 or CYP1A1 or CYP1A2 or CYP4B1 or CYP2U1 or CYP3A4 or CYP3A7 or CYP2C19 or CYP2S1 or CYP4F11 or CYP4Z1 or CYP4F12 or CYP4X1 or CYP4F8 or CYP2B6 or CYP2F1 or CYP2A13 or CYP2A7 or CYP2A6. Closed in the default model.
- 11,12-EET + H2O => 11,12-DHET in the cytosol. MAR00953 (EC 3.3.2.9, 3.3.2.10), encoded by EPHX2 or EPHX1.
- 11,12-EET + ATP + CoA + 2 H2O + NAD+ + O2 => 9,10-epoxy-(6Z,12Z)-octadecadienoic acid + acetyl-CoA + AMP + H2O2 + NADH + PPi in the cytosol. MAR01065 (EC 1.1.1.35, 1.3.3.6, 2.3.1.154, 2.3.1.16, 3.1.2.2, 4.2.1.17, 5.1.99.4, 6.2.1.-), encoded by ACAA1 or HSD17B10 or HADHA or ACOX3 or ACOT7 or ACOT8 or ACOT2 or ECHS1 or SLC27A1 or HSD17B4 or BAAT or HADHB or HADH or SLC27A2 or SLC27A3 or AASDH or ACOX1 or ACSF2 or SLC27A4 or ACAA2 or ACSF3 or ACOT4 or ACOT1 or AMACR.
- 9,10-epoxy-(6Z,12Z)-octadecadienoic acid + ATP + CoA + 2 H2O + NAD+ + O2 => 7,8-epoxy-(4Z,10Z)-hexadecadienoic acid + acetyl-CoA + AMP + 2 H+ + H2O2 + NADH + PPi in the cytosol. MAR01066 (EC 1.1.1.35, 1.3.3.6, 2.3.1.154, 2.3.1.16, 3.1.2.2, 4.2.1.17, 5.1.99.4, 6.2.1.-), encoded by ACAA1 or HSD17B10 or HADHA or ACOX3 or ACOT7 or ACOT8 or ACOT2 or ECHS1 or SLC27A1 or HSD17B4 or BAAT or HADHB or HADH or SLC27A2 or SLC27A3 or AASDH or ACOX1 or ACSF2 or SLC27A4 or ACAA2 or ACSF3 or ACOT4 or ACOT1 or AMACR.
- 7,8-epoxy-(4Z,10Z)-hexadecadienoic acid + ATP + CoA + 2 H2O + NAD+ + O2 => 5,6-epoxy-(8Z)-tetradecenoic acid + acetyl-CoA + AMP + H2O2 + NADH + PPi in the cytosol. MAR01067 (EC 1.1.1.35, 1.3.3.6, 2.3.1.154, 2.3.1.16, 3.1.2.2, 4.2.1.17, 5.1.99.4, 6.2.1.-), encoded by ACAA1 or HSD17B10 or HADHA or ACOX3 or ACOT7 or ACOT8 or ACOT2 or ECHS1 or SLC27A1 or HSD17B4 or BAAT or HADHB or HADH or SLC27A2 or SLC27A3 or AASDH or ACOX1 or ACSF2 or SLC27A4 or ACAA2 or ACSF3 or ACOT4 or ACOT1 or AMACR.
- arachidonate + FADH2 + O2 => 11,12-EET + FAD + H2O in the cytosol. MAR00951 (EC 1.14.14.1), encoded by CYP3A43 or CYP2D6 or CYP3A5 or CYP2C18 or CYP2E1 or CYP2J2 or CYP19A1 or CYP1B1 or CYP2C9 or CYP2C8 or CYP1A1 or CYP1A2 or CYP4B1 or CYP2U1 or CYP3A4 or CYP3A7 or CYP2C19 or CYP2S1 or CYP4F11 or CYP4Z1 or CYP4F12 or CYP4X1 or CYP4F8 or CYP2B6 or CYP2F1 or CYP2A13 or CYP2A7 or CYP2A6 or CYP3A7-CYP3A51P. PMID 8651708. Closed in the default model.
- arachidonate + H+ + NADPH + O2 => 14,15-EET + H2O + NADP+ in the cytosol. MAR00954 (EC 1.14.14.1), encoded by CYP3A43 or CYP2D6 or CYP3A5 or CYP2C18 or CYP2E1 or CYP2J2 or CYP19A1 or CYP1B1 or CYP2C9 or CYP2C8 or CYP1A1 or CYP1A2 or CYP4B1 or CYP2U1 or CYP3A4 or CYP3A7 or CYP2C19 or CYP2S1 or CYP4F11 or CYP4Z1 or CYP4F12 or CYP4X1 or CYP4F8 or CYP2B6 or CYP2F1 or CYP2A13 or CYP2A7 or CYP2A6. Closed in the default model.
- 14,15-EET + H2O => 14,15-DHET in the cytosol. MAR00957 (EC 3.3.2.9, 3.3.2.10), encoded by EPHX2 or EPHX1.
- 14,15-EET + ATP + CoA + 2 H2O + NAD+ + O2 => 12,13-epoxy-(6Z,9Z)-octadecadienoic acid + acetyl-CoA + AMP + H2O2 + NADH + PPi in the cytosol. MAR01068 (EC 1.1.1.35, 1.3.3.6, 2.3.1.154, 2.3.1.16, 3.1.2.2, 4.2.1.17, 5.1.99.4, 6.2.1.-), encoded by ACAA1 or HSD17B10 or HADHA or ACOX3 or ACOT7 or ACOT8 or ACOT2 or ECHS1 or SLC27A1 or HSD17B4 or BAAT or HADHB or HADH or SLC27A2 or SLC27A3 or AASDH or ACOX1 or ACSF2 or SLC27A4 or ACAA2 or ACSF3 or ACOT4 or ACOT1 or AMACR.
- 12,13-epoxy-(6Z,9Z)-octadecadienoic acid + ATP + CoA + 2 H2O + NAD+ + O2 => 10,11-epoxy-(4Z,7Z)-hexadecadienoic acid + acetyl-CoA + AMP + 2 H+ + H2O2 + NADH + PPi in the cytosol. MAR01069 (EC 1.1.1.35, 1.3.3.6, 2.3.1.154, 2.3.1.16, 3.1.2.2, 4.2.1.17, 5.1.99.4, 6.2.1.-), encoded by ACAA1 or HSD17B10 or HADHA or ACOX3 or ACOT7 or ACOT8 or ACOT2 or ECHS1 or SLC27A1 or HSD17B4 or BAAT or HADHB or HADH or SLC27A2 or SLC27A3 or AASDH or ACOX1 or ACSF2 or SLC27A4 or ACAA2 or ACSF3 or ACOT4 or ACOT1 or AMACR.
- 10,11-epoxy-(4Z,7Z)-hexadecadienoic acid + ATP + CoA + H+ + 2 H2O + NAD+ + O2 => 8,9-epoxy-(5Z)-tetradecenoic acid + acetyl-CoA + AMP + H2O2 + NADH + PPi in the cytosol. MAR01070 (EC 1.1.1.35, 1.3.3.6, 2.3.1.154, 2.3.1.16, 3.1.2.2, 4.2.1.17, 5.1.99.4, 6.2.1.-), encoded by ACAA1 or HSD17B10 or HADHA or ACOX3 or ACOT7 or ACOT8 or ACOT2 or ECHS1 or SLC27A1 or HSD17B4 or BAAT or HADHB or HADH or SLC27A2 or SLC27A3 or AASDH or ACOX1 or ACSF2 or SLC27A4 or ACAA2 or ACSF3 or ACOT4 or ACOT1 or AMACR.
- arachidonate + FADH2 + O2 => 14,15-EET + FAD + H2O in the cytosol. MAR00955 (EC 1.14.14.1), encoded by CYP3A43 or CYP2D6 or CYP3A5 or CYP2C18 or CYP2E1 or CYP2J2 or CYP19A1 or CYP1B1 or CYP2C9 or CYP2C8 or CYP1A1 or CYP1A2 or CYP4B1 or CYP2U1 or CYP3A4 or CYP3A7 or CYP2C19 or CYP2S1 or CYP4F11 or CYP4Z1 or CYP4F12 or CYP4X1 or CYP4F8 or CYP2B6 or CYP2F1 or CYP2A13 or CYP2A7 or CYP2A6 or CYP3A7-CYP3A51P. PMID 8651708. Closed in the default model.
- arachidonate + FADH2 + O2 => 14,15-EET + FAD + H2O in the endoplasmic reticulum. MAR00956 (EC 1.14.14.1), encoded by CYP3A43 or CYP2D6 or CYP3A5 or CYP2C18 or CYP2E1 or CYP2J2 or CYP19A1 or CYP1B1 or CYP2C9 or CYP2C8 or CYP1A1 or CYP1A2 or CYP4B1 or CYP2U1 or CYP3A4 or CYP3A7 or CYP2C19 or CYP2S1 or CYP4F11 or CYP4Z1 or CYP4F12 or CYP4X1 or CYP4F8 or CYP2B6 or CYP2F1 or CYP2A13 or CYP2A7 or CYP2A6 or CYP3A7-CYP3A51P. PMID 8651708.
- arachidonate + O2 => 5(S)-HPETE in the cytosol. MAR00958 (EC 1.13.11.34), encoded by ALOX5. PMID 3118366, 3164719, 3006030.
- 5(S)-HPETE => H2O + leukotriene A4 in the cytosol. MAR00959 (EC 1.13.11.34), encoded by ALOX5. PMID 3164719, 3118366, 3006030. Closed in the default model.
- 5(S)-HPETE + 2 GSH => 5(S)-HETE + GSSG + H2O in the cytosol. MAR00960 (EC 1.11.1.9), encoded by GPX7 or PRDX6 or GPX8 or GPX4 or GPX2 or GPX6 or GPX3 or GPX5 or GPX1. Closed in the default model.
- 5(S)-HETE + 2 H+ + O2 => H2O + leukotriene B4 in the cytosol. MAR00961 (EC 1.13.11.31), encoded by ALOX12. PMID 1326548, 7929234. Closed in the default model.
- leukotriene B4 + NADP+ <=> 5-oxo-12-HETE + H+ + NADPH in the cytosol. Carbonyl Reductase (NADPH) (EC 1.1.1.184), encoded by CBR1 or CBR3. PMID 1326548, 7929234.
- 5-oxo-12-HETE <=> 5-oxo-6-trans-LTB4 in the cytosol. MAR00979, no gene assigned. PMID 1326548, 7929234.
- 5,12-DiHETE + NADP+ <=> 5-oxo-12-HETE + H+ + NADPH in the cytosol. MAR00980 (EC 1.1.1.184), encoded by DHRS4 or CBR1 or CBR3. PMID 7929234, 1326548.
- H+ + leukotriene B4 + NADPH + O2 => 5,12,20-TriHETE + H2O + NADP+ in the cytosol. Leukotriene-B4 20-Monooxygenase (EC 1.14.13.30), no gene assigned. PMID 10224163, 2377602, 9837935. Closed in the default model.
- 5(S)-HETE + H+ + NADPH + O2 => 20-hydroxy-5S-HETE + H2O + NADP+ in the cytosol. MAR00969 (EC 1.14.13.30), encoded by CYP4F11 or CYP4F22 or CYP4F2 or CYP4F8 or CYP4F3. PMID 7929234, 1326548.
- 5(S)-HETE + 2 H+ + O2 => 5,15-DiHETE + H2O in the cytosol. MAR00971 (EC 1.13.11.34), encoded by ALOX5. PMID 1326548, 7929234.
- 5(S)-HETE + NADP+ <=> 5-oxo-ETE + H+ + NADPH in the cytosol. MAR00973 (EC 1.1.1.184), encoded by DHRS4 or CBR1 or CBR3. PMID 1326548, 7929234.
- 5-oxo-ETE + 2 H+ + O2 => 5-oxo-12-HETE + H2O in the cytosol. MAR00976 (EC 1.13.11.31), encoded by ALOX12. PMID 7929234, 1326548. Closed in the default model.
- 2 5-oxo-ETE + O2 => 2 5-oxo-12-HETE in the cytosol. Arachidonate 12-Lipoxygenase (EC 1.13.11.31), encoded by ALOX12. PMID 1326548, 7929234.
- 5(S)-HPETE + 2 GSH => 5(S)-HETE + GSSG + H2O in the mitochondria. MAR00963 (EC 1.11.1.9), encoded by GPX7 or PRDX6 or GPX8 or GPX4 or GPX2 or GPX6 or GPX3 or GPX5 or GPX1.
- 5(S)-HETE + 2 H+ + O2 => H2O + leukotriene B4 in the mitochondria. MAR00964 (EC 1.13.11.31), encoded by ALOX12. PMID 1326548, 7929234.
- leukotriene B4 + NADP+ => H+ + NADPH + 5-oxo-12-HETE in the mitochondria. Carbonyl Reductase (NADPH) (EC 1.1.1.184), encoded by DHRS4. PMID 1326548, 7929234. Closed in the default model.
- 5(S)-HETE + NADP+ => H+ + NADPH + 5-oxo-ETE in the mitochondria. Carbonyl Reductase (NADPH) (EC 1.1.1.184), encoded by DHRS4. PMID 1326548, 7929234. Closed in the default model.
- O2 + 2 5-oxo-ETE => 2 5-oxo-12-HETE in the mitochondria. Arachidonate 12-Lipoxygenase (EC 1.13.11.31), no gene assigned. PMID 1326548, 7929234. Closed in the default model.
- 5(S)-HETE + 2 H+ + O2 => H2O + leukotriene B4 in the endoplasmic reticulum. MAR00967 (EC 1.13.11.31), encoded by ALOX12. PMID 1326548, 7929234. Closed in the default model.
- 5,12-DiHETE + H+ + NADPH + O2 => 5,12,20-TriHETE + H2O + NADP+ in the cytosol. MAR00981 (EC 1.14.13.30), encoded by CYP4F11 or CYP4F22 or CYP4F2 or CYP4F8 or CYP4F3. PMID 9837935, 2377602, 10224163.
- arachidonate + O2 => 15(S)-HPETE in the cytosol. MAR00983 (EC 1.13.11.33), encoded by ALOX15 or ALOX15B. Closed in the default model.
- 15(S)-HPETE <=> 15H-11,12-EETA in the cytosol. MAR00991 (EC 1.14.14.1), encoded by CYP3A43 or CYP2D6 or CYP3A5 or CYP2C18 or CYP2E1 or CYP2J2 or CYP19A1 or CYP1B1 or CYP2C9 or CYP2C8 or CYP1A1 or CYP1A2 or CYP4B1 or CYP2U1 or CYP3A4 or CYP3A7 or CYP2C19 or CYP2S1 or CYP4F11 or CYP4Z1 or CYP4F12 or CYP4X1 or CYP4F8 or CYP2B6 or CYP2F1 or CYP2A13 or CYP2A7 or CYP2A6.
- 11,12,15-THETA <=> 15H-11,12-EETA + H2O in the cytosol. MAR00992 (EC 1.14.14.1), encoded by CYP3A43 or CYP2D6 or CYP3A5 or CYP2C18 or CYP2E1 or CYP2J2 or CYP19A1 or CYP1B1 or CYP2C9 or CYP2C8 or CYP1A1 or CYP1A2 or CYP4B1 or CYP2U1 or CYP3A4 or CYP3A7 or CYP2C19 or CYP2S1 or CYP4F11 or CYP4Z1 or CYP4F12 or CYP4X1 or CYP4F8 or CYP2B6 or CYP2F1 or CYP2A13 or CYP2A7 or CYP2A6.
- 11h-14,15-EETA <=> 15(S)-HPETE in the cytosol. MAR00993 (EC 1.14.14.1), encoded by CYP3A43 or CYP2D6 or CYP3A5 or CYP2C18 or CYP2E1 or CYP2J2 or CYP19A1 or CYP1B1 or CYP2C9 or CYP2C8 or CYP1A1 or CYP1A2 or CYP4B1 or CYP2U1 or CYP3A4 or CYP3A7 or CYP2C19 or CYP2S1 or CYP4F11 or CYP4Z1 or CYP4F12 or CYP4X1 or CYP4F8 or CYP2B6 or CYP2F1 or CYP2A13 or CYP2A7 or CYP2A6.
- 15(S)-HPETE + O2 => 5,6-epoxytetraene + H2O2 in the cytosol. MAR01015 (EC 1.13.11.34), encoded by ALOX5. PMID 9870464, 11323741. Closed in the default model.
- 5,6-epoxytetraene + H2O <=> lipoxin B4 in the cytosol. MAR01020 (EC 3.3.2.9, 3.3.2.10), encoded by EPHX2 or EPHX1. PMID 11323741, 9870464.
- 5,6-epoxytetraene + H2O <=> lipoxin A4 in the cytosol. MAR01025 (EC 3.3.2.9, 3.3.2.10), encoded by EPHX2 or EPHX1. PMID 9870464, 11323741.
- arachidonate + O2 => 15(S)-HPETE in the nucleus. MAR00985 (EC 1.13.11.33), encoded by ALOX15 or ALOX15B.
- 14,15-DiHETE <=> 15(S)-HPETE in the nucleus. MAR01011 (EC 1.13.11.31), encoded by ALOX12. PMID 10224163.
- 15(S)-HPETE + O2 => 5,6-epoxytetraene + H2O2 in the nucleus. MAR01016 (EC 1.13.11.34), encoded by ALOX5. PMID 9870464, 11323741. Closed in the default model.
- 5,6-epoxytetraene + H2O <=> lipoxin B4 in the nucleus. MAR01021 (EC 3.3.2.9, 3.3.2.10), encoded by EPHX2 or EPHX1. PMID 11323741, 9870464.
- 5,6-epoxytetraene + H2O <=> lipoxin A4 in the nucleus. MAR01026 (EC 3.3.2.9, 3.3.2.10), encoded by EPHX2 or EPHX1. PMID 9870464, 11323741.
- arachidonate + O2 => 15(S)-HPETE in the endoplasmic reticulum. MAR00986 (EC 1.13.11.33), encoded by ALOX15 or ALOX15B.
- 15(S)-HPETE + O2 => 5,6-epoxytetraene + H2O2 in the endoplasmic reticulum. MAR01017 (EC 1.13.11.34), encoded by ALOX5. PMID 9870464, 11323741.
- 5,6-epoxytetraene + H2O <=> lipoxin B4 in the endoplasmic reticulum. MAR01022 (EC 3.3.2.9, 3.3.2.10), encoded by EPHX2 or EPHX1. PMID 11323741, 9870464.
- 5,6-epoxytetraene + H2O <=> lipoxin A4 in the endoplasmic reticulum. MAR01027 (EC 3.3.2.9, 3.3.2.10), encoded by EPHX2 or EPHX1. PMID 9870464, 11323741.
- 11,14,15-THETA <=> 11h-14,15-EETA + H2O in the cytosol. MAR00994 (EC 1.14.14.1), encoded by CYP3A43 or CYP2D6 or CYP3A5 or CYP2C18 or CYP2E1 or CYP2J2 or CYP19A1 or CYP1B1 or CYP2C9 or CYP2C8 or CYP1A1 or CYP1A2 or CYP4B1 or CYP2U1 or CYP3A4 or CYP3A7 or CYP2C19 or CYP2S1 or CYP4F11 or CYP4Z1 or CYP4F12 or CYP4X1 or CYP4F8 or CYP2B6 or CYP2F1 or CYP2A13 or CYP2A7 or CYP2A6.
- arachidonate + H+ + NADPH + O2 => 15(R)-HETE + H2O + NADP+ in the cytosol. MAR00995 (EC 1.14.99.1), encoded by PTGS2 or PTGS1.
- 15(R)-HETE + O2 => (5S,6S)-epoxy-(15R)-hydroxy-ETE + H2O in the cytosol. MAR00998 (EC 1.13.11.34), encoded by ALOX5. PMID 11323741, 11323741, 9870464.
- (5S,6S)-epoxy-(15R)-hydroxy-ETE + H2O <=> 15-epi-lipoxin A4 in the cytosol. MAR01002 (EC 3.3.2.9, 3.3.2.10), encoded by EPHX2 or EPHX1. PMID 11323741, 9870464, 11323741.
- (5S,6S)-epoxy-(15R)-hydroxy-ETE + H2O <=> 15-epi-lipoxin B4 in the cytosol. MAR01006 (EC 3.3.2.9, 3.3.2.10), encoded by EPHX2 or EPHX1. PMID 11323741, 11323741, 9870464.
- arachidonate + H+ + NADPH + O2 => 15(R)-HETE + H2O + NADP+ in the endoplasmic reticulum. MAR00997 (EC 1.14.99.1), encoded by PTGS2 or PTGS1.
- 15(R)-HETE + O2 => (5S,6S)-epoxy-(15R)-hydroxy-ETE + H2O in the endoplasmic reticulum. MAR01000 (EC 1.13.11.34), encoded by ALOX5. PMID 11323741, 11323741, 9870464.
- (5S,6S)-epoxy-(15R)-hydroxy-ETE + H2O <=> 15-epi-lipoxin A4 in the endoplasmic reticulum. MAR01004 (EC 3.3.2.9, 3.3.2.10), encoded by EPHX2 or EPHX1. PMID 11323741, 9870464, 11323741.
- (5S,6S)-epoxy-(15R)-hydroxy-ETE + H2O <=> 15-epi-lipoxin B4 in the endoplasmic reticulum. MAR01008 (EC 3.3.2.9, 3.3.2.10), encoded by EPHX2 or EPHX1. PMID 11323741, 11323741, 9870464.
- 14,15-DiHETE => 15(S)-HPETE in the cytosol. MAR01010 (EC 1.13.11.31), encoded by ALOX12. PMID 10224163. Closed in the default model.
- 14,15-DiHETE + 2 H+ + O2 => H2O + lipoxin B4 in the cytosol. MAR01013 (EC 1.13.11.34), encoded by ALOX5. PMID 9870464, 11323741.
- 14,15-DiHETE + 2 H+ + O2 => H2O + lipoxin B4 in the nucleus. MAR01014 (EC 1.13.11.34), encoded by ALOX5. PMID 9870464, 11323741.
- arachidonate + O2 => 12(S)-HPETE in the cytosol. MAR01029 (EC 1.13.11.31), encoded by ALOX12. Closed in the default model.
- 12(S)-HPETE + 2 GSH => 12(S)-HETE + GSSG + H2O in the cytosol. MAR01037 (EC 1.13.11.31), encoded by ALOX12.
- 12(S)-HETE + NADP+ => 12-oxoETE + H+ + NADPH in the cytosol. MAR01040, no gene assigned.
- 12(S)-HETE + H+ + NADPH + O2 => 12,20-diHETE + H2O + NADP+ in the cytosol. MAR01071 (EC 1.14.13.30), encoded by CYP4F11 or CYP4F22 or CYP4F2 or CYP4F8 or CYP4F3. PMID 3040745.
- 12(S)-HETE + 2 H+ + O2 => 11,12-dihydroxy-(5E,7E,9E,14Z)-eicosatetraenoate + H2O in the cytosol. MAR01073 (EC 1.13.11.31), encoded by ALOX12.
- 12(S)-HETE + H+ + NADH <=> 12-hetre + NAD+ in the cytosol. MAR01074 (EC 1.3.1.-), encoded by PTGR1 or HSD17B12 or TECRL.
- 12(S)-HETE + 2 H+ + O2 => H2O + leukotriene B4 in the cytosol. MAR01075 (EC 1.13.11.34), encoded by ALOX5. PMID 9837935, 2377602, 10224163. Closed in the default model.
- 12(S)-HPETE <=> hepoxilin B3 in the cytosol. MAR01041 (EC 5.4.4.-), no gene assigned.
- H2O + hepoxilin B3 <=> trioxilin B3 in the cytosol. MAR01042, no gene assigned.
- 12(S)-HPETE <=> hepoxilin A3 in the cytosol. MAR01043 (EC 1.11.1.9), encoded by GPX7 or PRDX6 or GPX8 or GPX4 or GPX2 or GPX6 or GPX3 or GPX5 or GPX1. PMID 9837935, 3942774, 2377602, 10224163.
- GSH + hepoxilin A3 <=> hepoxilin A3-c in the cytosol. MAR01050 (EC 2.5.1.18), encoded by MGST1 or GSTO2 or GSTP1 or MGST2 or GSTT2 or GSTZ1 or GSTT2B or GSTM1 or GSTM5 or GSTM3 or MGST3 or PTGES or GSTO1 or HPGDS or GSTM4 or GSTA4 or GSTA3 or GSTA5 or GSTK1 or GSTM2 or GSTA1 or GSTA2. PMID 9755286.
- H2O + hepoxilin A3 <=> trioxilin A3 in the cytosol. MAR01055 (EC 3.3.2.9, 3.3.2.10), encoded by EPHX2 or EPHX1. PMID 3942774.
- H+ + hepoxilin A3 + NADPH + O2 => 20-OH-hepoxilin A3 + H2O + NADP+ in the cytosol. MAR01059 (EC 1.14.13.30), encoded by CYP4F11 or CYP4F22 or CYP4F2 or CYP4F8 or CYP4F3. PMID 9837935, 2377602, 10224163.
- arachidonate + O2 => 12(S)-HPETE in the extracellular. MAR01030 (EC 1.13.11.31), encoded by ALOX12. Closed in the default model.
- 12(S)-HPETE <=> hepoxilin A3 in the extracellular. MAR01045 (EC 1.11.1.9), encoded by GPX7 or PRDX6 or GPX8 or GPX4 or GPX2 or GPX6 or GPX3 or GPX5 or GPX1. PMID 9837935, 3942774, 2377602, 10224163.
- arachidonate + O2 => 12(S)-HPETE in the endoplasmic reticulum. MAR01033 (EC 1.13.11.31), encoded by ALOX12.
- 12(S)-HPETE + 2 GSH => 12(S)-HETE + GSSG + H2O in the endoplasmic reticulum. MAR01039 (EC 1.13.11.31), encoded by ALOX12.
- 12(S)-HETE + H+ + NADPH + O2 => 12,20-diHETE + H2O + NADP+ in the endoplasmic reticulum. MAR01072 (EC 1.14.13.30), encoded by CYP4F11 or CYP4F22 or CYP4F2 or CYP4F8 or CYP4F3. PMID 3040745.
- 12(S)-HETE + 2 H+ + O2 => H2O + leukotriene B4 in the endoplasmic reticulum. MAR01077 (EC 1.13.11.34), encoded by ALOX5. PMID 9837935, 2377602, 10224163. Closed in the default model.
- 12(S)-HPETE <=> hepoxilin A3 in the endoplasmic reticulum. MAR01049 (EC 1.11.1.9), encoded by GPX7 or PRDX6 or GPX8 or GPX4 or GPX2 or GPX6 or GPX3 or GPX5 or GPX1. PMID 9837935, 3942774, 2377602, 10224163.
- H2O + hepoxilin A3 <=> trioxilin A3 in the endoplasmic reticulum. MAR01057 (EC 3.3.2.9, 3.3.2.10), encoded by EPHX2 or EPHX1. PMID 3942774.
- H+ + hepoxilin A3 + NADPH + O2 => 20-OH-hepoxilin A3 + H2O + NADP+ in the endoplasmic reticulum. MAR01061 (EC 1.14.13.30), encoded by CYP4F11 or CYP4F22 or CYP4F2 or CYP4F8 or CYP4F3. PMID 9837935, 2377602, 10224163.
- arachidonate + O2 => 8(S)-HPETE in the cytosol. MAR01062 (EC 1.13.11.31), encoded by ALOX12.
- 8(S)-HPETE + 2 GSH => 8(S)-HETE + GSSG + H2O in the cytosol. MAR01063 (EC 1.13.11.31), encoded by ALOX12.
- arachidonate + O2 => (11R)-HPETE in the cytosol. MAR01064 (EC 1.13.11.31), encoded by ALOX12.
- arachidonyl-CoA + H2O => arachidonate + CoA + H+ in the peroxisome. MAR03015 (EC 3.1.2.2, 3.1.2.22), encoded by ACOT7 or ACOT2 or PPT1 or BAAT or ACOT4 or ACOT1 or ACOT6 or PPT2 or EGFL8. PMID 10092594, 6151837. Closed in the default model.
- arachidonate + O2 => 15(S)-HPETE in the peroxisome. MAR00987 (EC 1.13.11.33), encoded by ALOX15 or ALOX15B.
- 15(S)-HPETE + O2 => 5,6-epoxytetraene + H2O2 in the peroxisome. MAR01018 (EC 1.13.11.34), encoded by ALOX5. PMID 9870464, 11323741.
- 5,6-epoxytetraene + H2O <=> lipoxin B4 in the peroxisome. MAR01023 (EC 3.3.2.9, 3.3.2.10), encoded by EPHX2 or EPHX1. PMID 11323741, 9870464.
- 5,6-epoxytetraene + H2O <=> lipoxin A4 in the peroxisome. MAR01028 (EC 3.3.2.9, 3.3.2.10), encoded by EPHX2 or EPHX1. PMID 9870464, 11323741.
- arachidonate + H+ + NADPH + O2 => 15(R)-HETE + H2O + NADP+ in the peroxisome. MAR00996 (EC 1.14.99.1), encoded by PTGS2 or PTGS1.
- 15(R)-HETE + O2 => (5S,6S)-epoxy-(15R)-hydroxy-ETE + H2O in the peroxisome. MAR00999 (EC 1.13.11.34), encoded by ALOX5. PMID 11323741, 11323741, 9870464.
- (5S,6S)-epoxy-(15R)-hydroxy-ETE + H2O <=> 15-epi-lipoxin A4 in the peroxisome. MAR01003 (EC 3.3.2.9, 3.3.2.10), encoded by EPHX2 or EPHX1. PMID 11323741, 9870464, 11323741.
- (5S,6S)-epoxy-(15R)-hydroxy-ETE + H2O <=> 15-epi-lipoxin B4 in the peroxisome. MAR01007 (EC 3.3.2.9, 3.3.2.10), encoded by EPHX2 or EPHX1. PMID 11323741, 11323741, 9870464.
- arachidonate + O2 => 12(S)-HPETE in the peroxisome. MAR01034 (EC 1.13.11.31), encoded by ALOX12.
- 12(S)-HPETE <=> hepoxilin A3 in the peroxisome. MAR01048 (EC 1.11.1.9), encoded by GPX7 or PRDX6 or GPX8 or GPX4 or GPX2 or GPX6 or GPX3 or GPX5 or GPX1. PMID 9837935, 3942774, 2377602, 10224163.
- GSH + hepoxilin A3 <=> hepoxilin A3-c in the peroxisome. MAR01054 (EC 2.5.1.18), encoded by MGST1 or GSTO2 or GSTP1 or MGST2 or GSTT2 or GSTZ1 or GSTT2B or GSTM1 or GSTM5 or GSTM3 or MGST3 or PTGES or GSTO1 or HPGDS or GSTM4 or GSTA4 or GSTA3 or GSTA5 or GSTK1 or GSTM2 or GSTA1 or GSTA2. PMID 9755286.
- H2O + hepoxilin A3 <=> trioxilin A3 in the peroxisome. MAR01058 (EC 3.3.2.9, 3.3.2.10), encoded by EPHX2 or EPHX1. PMID 3942774.

Subsystem: Arachidonic acid metabolism